One subsystem of Path2Models BMID000000142468, a genome-scale metabolic model of Escherichia coli P12b: 7 reactions and 20 genes.
The model assigns no subsystems; reactions are grouped by the KEGG pathway of their KEGG reaction, so a group may be only a fragment of its pathway. Arrows are two-way because the pipeline did not curate directions.

1. L-Glutamine amidohydrolase, EC 1.4.1.13, 1.4.7.1, 3.5.1.2, 3.5.1.38, 4.3.3.6, 6.3.5.4, 6.3.5.5
   H2O + L-glutamine zwitterion <-> NH4(+) + L-glutamate  (intracellular)
   Genes: P12B_c0499 or P12B_c1553 or P12B_c3987 or MetaCyc_GI9X_27_MONOMER or MetaCyc_GI9X_28_MONOMER or MetaCyc_GI9X_507_MONOMER or MetaCyc_GI9X_661_MONOMER or MetaCyc_GI9X_1588_MONOMER or MetaCyc_GI9X_3391_MONOMER or MetaCyc_GI9X_3392_MONOMER
   KEGG R00256

2. L-Glutamate:NADP+ oxidoreductase (deaminating), EC 1.4.1.13, 1.4.1.2, 1.4.1.3, 1.4.1.4
   H2O + NADP(+) + L-glutamate <-> H(+) + NH4(+) + 2-oxoglutarate + NADPH  (intracellular)
   Genes: P12B_c1323 or P12B_c3329 or P12B_c3330 or MetaCyc_GI9X_1356_MONOMER or MetaCyc_GI9X_3391_MONOMER or MetaCyc_GI9X_3392_MONOMER
   KEGG R00248

3. L-glutamate:NAD+ oxidoreductase (deaminating), EC 1.4.1.2, 1.4.1.3, 1.4.1.4
   H2O + NAD(+) + L-glutamate <-> H(+) + NADH(2-) + NH4(+) + 2-oxoglutarate  (intracellular)
   Genes: P12B_c1323 or P12B_c3329 or P12B_c3330
   KEGG R00243

4. D-Glutamine amidohydrolase, EC 3.5.1.2, 3.5.1.35, 3.5.1.38
   NH4(+) + D-glutamate <-> D-glutamine + H2O  (intracellular)
   Genes: P12B_c0499 or P12B_c1553
   KEGG R01579

5. glutamate racemase, EC 5.1.1.3
   L-glutamate <-> D-glutamate  (intracellular)
   Genes: P12B_c4088 or MetaCyc_GI9X_4172_MONOMER
   KEGG R00260

6. UDP-N-acetylmuramoyl-L-alanine:D-glutamate ligase(ADP-forming), EC 6.3.2.9
   H(+) + ADP + phosphate + UDP-N-acetylmuramoyl-L-alanyl-D-glutamate(4-) <-> UDP-N-acetylmuramoyl-L-alaninate(3-) + ATP + D-glutamate  (intracellular)
   Genes: P12B_c0080 or MetaCyc_GI9X_80_MONOMER
   KEGG R02783

7. UDP-N-acetylmuramate:L-alanine ligase (ADP-forming), EC 6.3.2.8
   H(+) + UDP-N-acetylmuramoyl-L-alaninate(3-) + ADP + phosphate <-> ATP + L-alanine zwitterion + UDP-N-acetyl-alpha-D-muramate  (intracellular)
   Genes: P12B_c0083 or MetaCyc_GI9X_83_MONOMER
   KEGG R03193

Genes: P12B_c1323, P12B_c3329, P12B_c3330, MetaCyc_GI9X_1356_MONOMER, MetaCyc_GI9X_3391_MONOMER, MetaCyc_GI9X_3392_MONOMER, P12B_c0499, P12B_c1553, P12B_c3987, MetaCyc_GI9X_27_MONOMER, MetaCyc_GI9X_28_MONOMER, MetaCyc_GI9X_507_MONOMER, MetaCyc_GI9X_661_MONOMER, MetaCyc_GI9X_1588_MONOMER, P12B_c0083, MetaCyc_GI9X_83_MONOMER, P12B_c0080, MetaCyc_GI9X_80_MONOMER, P12B_c4088, MetaCyc_GI9X_4172_MONOMER

Subsystem: D-Glutamine and D-glutamate metabolism